Transport in an organism or community that the file does not name
Subsystem of iECABU_c1320 (pascalaldo/bigg_models_data), a genome-scale metabolic model of an organism or community that the file does not name. It holds 22 reactions and 15 genes.

1. Octadecenoate transport via proton symport (OCDCEAt2pp)
   H+ [periplasm] + octadecenoate (n-C18:1) [periplasm] → H+ [cytosol] + octadecenoate (n-C18:1) [cytosol]
   Genes: ECABU_c26770

2. betaine (glycine betaine) transport in/out via proton symport (GLYBt6pp)
   H+ [periplasm] + Glycine betaine [periplasm] ⇌ Glycine betaine [cytosol] + H+ [cytosol]
   Genes: ECABU_c46640

3. Hexadecanoate transport via proton symport (HDCAt2pp)
   H+ [periplasm] + Hexadecanoate (n-C16:0) [periplasm] → H+ [cytosol] + Hexadecanoate (n-C16:0) [cytosol]
   Genes: ECABU_c26760

4. 1-deoxy-d-xyluose transport (DXYLUDtex)
   1-deoxy-D-xylulose [extracellular space] ⇌ 1-deoxy-D-xylulose [periplasm]
   Genes: ECABU_c03420 or ECABU_c16320 or ECABU_c25510

5. Chitobiose transport via PTS (CHITOBpts)
   Chitobiose [periplasm] + Phosphoenolpyruvate [cytosol] → Pyruvate [cytosol] + chitobiose-6-phosphate [cytosol]
   Genes: ECABU_c19920 and ECABU_c19940 and ECABU_c19930 and ECABU_c27360 and ECABU_c27370 Closed in the default model.

6. Nicotinamide riboside transport (RNAMtpp)
   N-Ribosylnicotinamide [periplasm] → N-Ribosylnicotinamide [cytosol]
   Genes: ECABU_c07900

7. Octadecanoate transport via proton symport (OCDCAt2pp)
   H+ [periplasm] + octadecanoate (n-C18:0) [periplasm] → octadecanoate (n-C18:0) [cytosol] + H+ [cytosol]
   Genes: ECABU_c26770

8. L-gulonate transport (GULNLtex)
   L-gulonate [extracellular space] ⇌ L-gulonate [periplasm]
   Genes: ECABU_c03420 or ECABU_c16320 or ECABU_c25510

9. Tetradecanoate transport via proton symport (TTDCAt2pp)
   H+ [periplasm] + tetradecanoate (n-C14:0) [periplasm] → tetradecanoate (n-C14:0) [cytosol] + H+ [cytosol]
   Genes: ECABU_c26780

10. Dodecanoate transport via proton symport (DDCAt2pp)
   Dodecanoate (n-C12:0) [periplasm] + H+ [periplasm] → Dodecanoate (n-C12:0) [cytosol] + H+ [cytosol]
   Genes: ECABU_c26780

11. myo-inositol transport (INOSTtpp)
   H+ [periplasm] + myo-Inositol [periplasm] → H+ [cytosol] + myo-Inositol [cytosol]

12. inositol transport in via proton symport (INSTt2r)
   H+ [extracellular space] + myo-Inositol [extracellular space] ⇌ myo-Inositol [cytosol] + H+ [cytosol]

13. tricarballylate transport into periplasm (TCBt2ex)
   tricarballylate [extracellular space] → tricarballylate [periplasm]

14. L-leucine transport in via sodium symport (LEUt4rpp)
   Sodium [periplasm] + L-Leucine [periplasm] ⇌ Sodium [cytosol] + L-Leucine [cytosol]
   Genes: ECABU_c04790

15. 4-hydroxy-L-threonine transport (4HTHRtex)
   4-Hydroxy-L-threonine [extracellular space] ⇌ 4-Hydroxy-L-threonine [periplasm]
   Genes: ECABU_c03420 or ECABU_c16320 or ECABU_c25510

16. Cyanate transport via proton symport (periplasm) (CYNTt2pp)
   H+ [periplasm] + Cyanate [periplasm] → H+ [cytosol] + Cyanate [cytosol]

17. S-methylmethionine permease (periplasm) (MMETt2pp)
   H+ [periplasm] + S-Methyl-L-methionine [periplasm] → H+ [cytosol] + S-Methyl-L-methionine [cytosol]

18. 2-O-alpha-mannosyl-D-glycerate transport via PEP:Pyr PTS (periplasm) (MANGLYCptspp)
   Phosphoenolpyruvate [cytosol] + 2(alpha-D-Mannosyl)-D-glycerate [periplasm] → Pyruvate [cytosol] + 2(alpha-D-Mannosyl-6-phosphate)-D-glycerate [cytosol]

19. psicoselysine transport via proton symport (periplasm) (PSCLYSt2pp)
   H+ [periplasm] + psicoselysine [periplasm] → psicoselysine [cytosol] + H+ [cytosol]

20. Indole transport via proton symport; irreversible (periplasm) (INDOLEt2pp)
   Indole [cytosol] + H+ [cytosol] → H+ [periplasm] + Indole [periplasm]
   Genes: ECABU_c05450

21. 3-(3-hydroxyphenyl)propionate transport via proton symport; reversible (periplasm) (HPPPNt2rpp)
   H+ [periplasm] + 3-(3-hydroxy-phenyl)propionate [periplasm] ⇌ 3-(3-hydroxy-phenyl)propionate [cytosol] + H+ [cytosol]

22. 3-hydroxycinnamic acid transport via proton symport; reversible (periplasm) (HCINNMt2rpp)
   3-hydroxycinnamic acid [periplasm] + H+ [periplasm] ⇌ 3-hydroxycinnamic acid [cytosol] + H+ [cytosol]

Genes: ECABU_c26770, ECABU_c46640, ECABU_c26760, ECABU_c03420, ECABU_c16320, ECABU_c25510, ECABU_c19920, ECABU_c19940, ECABU_c19930, ECABU_c27360, ECABU_c27370, ECABU_c07900, ECABU_c26780, ECABU_c04790, ECABU_c05450